One subsystem of Path2Models BMID000000142724, a genome-scale metabolic model of Riemerella anatipestifer (strain ATCC 11845 / DSM 15868 / JCM 9532 / NCTC 11014): 24 reactions and 18 genes.
The model assigns no subsystems; reactions are grouped by the KEGG pathway of their KEGG reaction, so a group may be only a fragment of its pathway. Arrows are two-way because the pipeline did not curate directions.

1. 5-phosphoribosylamine:diphosphate phospho-alpha-D-ribosyltransferase (glutamate-amidating), EC 2.4.2.14
   H2O + L-glutamine zwitterion + 5-phosphoribosyl diphosphate <-> diphosphate(3-) + 5-phosphonato-D-ribosylaminium(1-) + L-glutamate  (intracellular)
   Genes: RA0C_0458

2. hydrogen-carbonate:L-glutamine amido-ligase (ADP-forming, carbamate-phosphorylating), EC 6.3.5.5
   H2O + 2 ATP + L-glutamine zwitterion + bicarbonate <-> 2 H(+) + carbamoyl phosphate(2-) + 2 ADP + L-glutamate + phosphate  (intracellular)
   Genes: RA0C_0667

3. carbamoyl-phosphate:L-aspartate carbamoyltransferase, EC 2.1.3.2
   H(+) + N-carbamoyl-L-aspartate(2-) + phosphate <-> carbamoyl phosphate(2-) + L-aspartate(1-)  (intracellular)
   Genes: RA0C_0668

4. IMP:L-aspartate ligase (GDP-forming), EC 6.3.4.4
   H(+) + IMP(2-) + L-aspartate(1-) + GTP <-> 2 H(+) + GDP(2-) + N(6)-(1,2-dicarboxylatoethyl)-AMP(4-) + phosphate  (intracellular)
   Genes: RA0C_0463

5. N6-(1,2-dicarboxyethyl)AMP AMP-lyase (fumarate-forming), EC 4.3.2.2
   AMP + fumarate(2-) <-> N(6)-(1,2-dicarboxylatoethyl)-AMP(4-)  (intracellular)
   Genes: RA0C_0608

6. L-aspartate:L-glutamine amido-ligase (AMP-forming), EC 6.3.5.4
   H2O + ATP + L-glutamine zwitterion + L-aspartate(1-) <-> H(+) + diphosphate(3-) + AMP + L-asparagine zwitterion + L-glutamate  (intracellular)
   Genes: RA0C_0401 or RA0C_0986 or RA0C_0669

7. L-Asparagine amidohydrolase, EC 3.5.1.1, 3.5.1.38, 3.5.5.4
   NH4(+) + L-aspartate(1-) <-> L-asparagine zwitterion + H2O  (intracellular)
   Genes: RA0C_0669 or RA0C_0401 or RA0C_0986

8. L-aspartate:ammonia ligase (AMP-forming), EC 6.3.1.1, 6.3.5.4
   H(+) + diphosphate(3-) + AMP + L-asparagine zwitterion <-> NH4(+) + ATP + L-aspartate(1-)  (intracellular)
   Genes: RA0C_0401 or RA0C_0669 or RA0C_0986

9. L-Aspartate:2-oxoglutarate aminotransferase, EC 2.6.1.1
   oxaloacetate + L-glutamate <-> 2-oxoglutarate + L-aspartate(1-)  (intracellular)
   Genes: RA0C_0315 or RA0C_0918 or RA0C_1393

10. L-Glutamate:NADP+ oxidoreductase (deaminating), EC 1.4.1.13, 1.4.1.2, 1.4.1.3, 1.4.1.4
   H2O + NADP(+) + L-glutamate <-> H(+) + NH4(+) + 2-oxoglutarate + NADPH  (intracellular)
   Genes: RA0C_1072 or RA0C_0315 or RA0C_0918 or RA0C_1393

11. L-glutamate:NAD+ oxidoreductase (deaminating), EC 1.4.1.2, 1.4.1.3, 1.4.1.4
   H2O + NAD(+) + L-glutamate <-> H(+) + NADH(2-) + NH4(+) + 2-oxoglutarate  (intracellular)
   Genes: RA0C_1072 or RA0C_0315 or RA0C_0918 or RA0C_1393

12. L-glutamate:NAD+ oxidoreductase (transaminating), EC 1.4.1.14
   H(+) + NADH(2-) + 2-oxoglutarate + L-glutamine zwitterion <-> NAD(+) + 2 L-glutamate  (intracellular)
   Genes: RA0C_0315 or RA0C_0918 or RA0C_1072 or RA0C_1393 or RA0C_0401 or RA0C_0986

13. L-Glutamate:ammonia ligase (ADP-forming), EC 6.3.1.2
   H(+) + L-glutamine zwitterion + ADP + phosphate <-> NH4(+) + ATP + L-glutamate  (intracellular)
   Genes: RA0C_1546

14. (S)-1-pyrroline-5-carboxylate:NAD+ oxidoreductase, EC 1.5.1.-, 1.5.1.12
   2 H2O + (S)-1-pyrroline-5-carboxylate + NAD(+) <-> H(+) + NADH(2-) + L-glutamate  (intracellular)
   Genes: RA0C_0932

15. (S)-1-pyrroline-5-carboxylate:NADP+ oxidoreductase, EC 1.5.1.12
   2 H2O + (S)-1-pyrroline-5-carboxylate + NADP(+) <-> H(+) + NADPH + L-glutamate  (intracellular)
   Genes: RA0C_0932

16. L-glutamine:D-fructose-6-phosphate isomerase (deaminating), EC 2.6.1.16
   L-glutamine zwitterion + beta-D-fructofuranose 6-phosphate(2-) <-> 2-ammonio-2-deoxy-D-glucopyranose 6-phosphate(1-) + L-glutamate  (intracellular)
   Genes: RA0C_1938 or RA0C_0223

17. L-Glutamine amidohydrolase, EC 1.4.1.13, 1.4.7.1, 3.5.1.2, 3.5.1.38, 4.3.3.6, 6.3.5.4, 6.3.5.5
   H2O + L-glutamine zwitterion <-> NH4(+) + L-glutamate  (intracellular)
   Genes: RA0C_1546

18. L-Glutamate:NADP+ oxidoreductase (transaminating), EC 1.4.1.13
   H(+) + 2-oxoglutarate + L-glutamine zwitterion + NADPH <-> NADP(+) + 2 L-glutamate  (intracellular)
   Genes: RA0C_0315 or RA0C_0918 or RA0C_1072 or RA0C_1393 or RA0C_0401 or RA0C_0986

19. L-Alanine:2-oxoglutarate aminotransferase, EC 2.6.1.2
   pyruvate + L-glutamate <-> 2-oxoglutarate + L-alanine zwitterion  (intracellular)
   Genes: RA0C_0078 or RA0C_0315 or RA0C_0918 or RA0C_1393

20. L-Alanine:NAD+ oxidoreductase (deaminating), EC 1.4.1.1
   H2O + L-alanine zwitterion + NAD(+) <-> H(+) + NADH(2-) + NH4(+) + pyruvate  (intracellular)
   Genes: RA0C_0078

21. Succinate-semialdehyde:NAD+ oxidoreductase, EC 1.2.1.16, 1.2.1.24
   2 H(+) + NADH(2-) + succinate(2-) <-> 4-oxobutanoate + H2O + NAD(+)  (intracellular)
   Genes: RA0C_1239

22. Succinate-semialdehyde:NADP+ oxidoreductase, EC 1.2.1.16, 1.2.1.79
   2 H(+) + succinate(2-) + NADPH <-> 4-oxobutanoate + H2O + NADP(+)  (intracellular)
   Genes: RA0C_1239

23. L-Alanine:glyoxylate aminotransferase, EC 2.6.1.44
   pyruvate + glycine <-> L-alanine zwitterion + glyoxylate  (intracellular)
   Genes: RA0C_0078

24. L-alanine:oxaloacetate aminotransferase, EC 2.6.1.12
   pyruvate + L-aspartate(1-) <-> L-alanine zwitterion + oxaloacetate  (intracellular)
   Genes: RA0C_0078

Subsystem: Alanine, aspartate and glutamate metabolism